Degradation of aromatic compounds - Metallosphaera cuprina
KEGG pathway mcn01220
Organism: Metallosphaera cuprina (Prokaryotes > Archaea > Thermoproteota > Metallosphaera)
The steps and any description are KEGG's general ones. This genome's genes are matched to them by orthology.
Class: Pathway map

## Reactions
- trans-Cinnamate => cis-3-(3-Carboxyethenyl)-3,5-cyclohexadiene-1,2-diol. trans-Cinnamate + Oxygen + NADH + H+ <=> cis-3-(3-Carboxyethenyl)-3,5-cyclohexadiene-1,2-diol + NAD+ (R06783, EC 1.14.12.19). Catalysed by 3-phenylpropionate/trans-cinnamate dioxygenase ferredoxin reductase component: Mcup_1613.
- 2-Oxo-2,3-dihydrofuran-5-acetate => 3-Oxoadipate. 2-Oxo-2,3-dihydrofuran-5-acetate + H2O <=> 3-Oxoadipate (R02991, EC 3.1.1.24). Catalysed by 3-oxoadipate enol-lactonase: Mcup_0166.
- Phenol => 4-Hydroxybenzoate. 4-Hydroxybenzoate <=> Phenol + CO2 (R01238, EC 4.1.1.61). Catalysed by flavin prenyltransferase: Mcup_0087.
- 4-Hydroxyphenylacetate => 3,4-Dihydroxyphenylacetate. 4-Hydroxyphenylacetate + Oxygen + NADH + H+ <=> 3,4-Dihydroxyphenylacetate + NAD+ + H2O (R02698, EC 1.14.14.9). Catalysed by 4-hydroxyphenylacetate 3-monooxygenase: Mcup_0455, Mcup_1186.
- Phenylpropanoate => cis-3-(Carboxy-ethyl)-3,5-cyclo-hexadiene-1,2-diol. Phenylpropanoate + Oxygen + NADH + H+ <=> cis-3-(Carboxy-ethyl)-3,5-cyclo-hexadiene-1,2-diol + NAD+ (R06782, EC 1.14.12.19). Catalysed by 3-phenylpropionate/trans-cinnamate dioxygenase ferredoxin reductase component: Mcup_1613.
